One subsystem of Lactobacillus fermentum strain SHI-2 (Tjmoutinho/Lactobacillus), a genome-scale metabolic model of Limosilactobacillus fermentum: 9 reactions and 10 genes.
The model file names no subsystems; reactions are grouped by the subsystem or pathway that their identifiers have in BiGG, VMH, KEGG or MetaCyc, so a group may be only a fragment of its pathway.

reaction | equation | compartment | EC | gene rule | PMID
alpha,alpha-Trehalose:orthophosphate beta-D-glucosyltransferase | Phosphate + TRHL <=> D-Glucose + beta-D-Glucose 1-phosphate | cytosol | 2.4.1.64 | 1613_._156_._peg_._1251 | -
Maltose:phosphate 1-beta-D-glucosyltransferase | Phosphate + Maltose <=> D-Glucose + beta-D-Glucose 1-phosphate | cytosol | 2.4.1.8 | 1613_._156_._peg_._1251 | -
alpha,alpha-Trehalose-6-phosphate phosphoglucohydrolase | H2O + Trehalose 6-phosphate <=> D-Glucose + D-glucose-6-phosphate | cytosol | 3.2.1.122, 3.2.1.93 | 1613_._156_._peg_._284 | -
Maltodextrin glucosidase (maltotriose) | H2O + Amylotriose <=> D-Glucose + Maltose | cytosol | 2.4.1.8, 3.2.1.20 | 1613_._156_._peg_._1444 | -
Dextrin 6-alpha-D-glucanohydrolase | H2O + Starch <=> D-Glucose + Amylose | cytosol | 3.2.1.33 | 1613_._156_._peg_._252 | -
maltose glucohydrolase | H2O + Maltose => 2 D-Glucose | cytosol | 3.2.1.20 | 1613_._156_._peg_._1444 | -
beta-D-Glucose 1-phosphate 1,6-phosphomutase | beta-D-Glucose 1-phosphate <=> beta-D-Glucose 6-phosphate | cytosol | 5.4.2.6 | 1613_._156_._peg_._1250 or 1613_._156_._peg_._1250 | -
cellobiose glucohydrolase | H2O + CELB => 2 beta-D-Glucose | cytosol | 3.2.1.21 | 1613_._156_._peg_._1594 or 1613_._156_._peg_._1595 or 1613_._156_._peg_._1596 or 1613_._156_._peg_._255 or 1613_._156_._peg_._256 | -
cellobiose glucohydrolase | H2O + CELB => 2 D-Glucose | cytosol | 3.2.1.21, 3.2.1.74 | 1613_._156_._peg_._1594 or 1613_._156_._peg_._1595 or 1613_._156_._peg_._1596 or 1613_._156_._peg_._255 or 1613_._156_._peg_._256 | -

Subsystem: Starch and sucrose metabolism